AGORA2 Staphylococcus aureus subsp aureus 21342: Peptide metabolism
Organism: Staphylococcus aureus subsp aureus 21342
18 reactions and 3 genes.

1. Hydrolysis of L-alanyl-L-aspartate, EC 3.4.11.23
   L-alanyl-L-aspartate + H2O ⇌ L-alanine + L-aspartate  (cytosol)
   Genes: SA21342_RS07715 or SA21342_RS08055 or SA21342_RS13800

2. Hydrolysis of L-alanyl-L-glutamine, EC 3.4.11.23
   L-alanyl-L-glutamine + H2O ⇌ L-alanine + L-glutamine  (cytosol)
   Genes: SA21342_RS07715 or SA21342_RS08055 or SA21342_RS13800

3. Hydrolysis of L-alanyl-L-glutamate, EC 3.4.11.23
   L-alanyl-L-glutamate + H2O ⇌ L-alanine + L-glutamate  (cytosol)
   Genes: SA21342_RS07715 or SA21342_RS08055 or SA21342_RS13800

4. Hydrolysis of L-alanylglycine, EC 3.4.11.23
   L-alanylglycine + H2O ⇌ L-alanine + Glycine  (cytosol)
   Genes: SA21342_RS07715 or SA21342_RS08055 or SA21342_RS13800

5. Hydrolysis of L-alanyl-L-histidine, EC 3.4.11.23
   L-alanyl-L-histidine + H2O ⇌ L-alanine + L-histidine  (cytosol)
   Genes: SA21342_RS07715 or SA21342_RS08055 or SA21342_RS13800

6. Hydrolysis of L-alanyl-L-leucine, EC 3.4.11.23
   L-alanyl-L-leucine + H2O ⇌ L-alanine + L-leucine  (cytosol)
   Genes: SA21342_RS07715 or SA21342_RS08055 or SA21342_RS13800

7. Hydrolysis of L-alanyl-L-threonine, EC 3.4.11.23
   L-alanyl-L-threonine + H2O ⇌ L-alanine + L-threonine  (cytosol)
   Genes: SA21342_RS07715 or SA21342_RS08055 or SA21342_RS13800

8. Hydrolysis of L-methionyl-L-alanine, EC 3.4.11.23
   H2O + L-methionyl-L-alanine ⇌ L-alanine + L-methionine  (cytosol)
   Genes: SA21342_RS07715 or SA21342_RS08055 or SA21342_RS13800

9. Hydrolysis of Glycyl-L-methionine, EC 3.4.11.23
   Glycyl-L-methionine + H2O ⇌ Glycine + L-methionine  (cytosol)
   Genes: SA21342_RS07715 or SA21342_RS08055 or SA21342_RS13800

10. Hydrolysis of Glycyl-L-asparagine, EC 3.4.11.23
   Glycyl-L-asparagine + H2O ⇌ L-asparagine + Glycine  (cytosol)
   Genes: SA21342_RS07715 or SA21342_RS08055 or SA21342_RS13800

11. Hydrolysis of Glycyl-L-aspartate, EC 3.4.11.23
   Glycyl-L-aspartate + H2O ⇌ L-aspartate + Glycine  (cytosol)
   Genes: SA21342_RS07715 or SA21342_RS08055 or SA21342_RS13800

12. Hydrolysis of Glycyl-L-glutamine, EC 3.4.11.23
   Glycyl-L-glutamine + H2O ⇌ L-glutamine + Glycine  (cytosol)
   Genes: SA21342_RS07715 or SA21342_RS08055 or SA21342_RS13800

13. Hydrolysis of Glycyl-L-glutamate, EC 3.4.11.23
   Glycyl-L-glutamate + H2O ⇌ L-glutamate + Glycine  (cytosol)
   Genes: SA21342_RS07715 or SA21342_RS08055 or SA21342_RS13800

14. Hydrolysis of Glycylleucine, EC 3.4.11.2
   Glycylleucine + H2O ⇌ Glycine + L-leucine  (cytosol)
   Genes: SA21342_RS07715 or SA21342_RS08055 or SA21342_RS13800

15. Hydrolysis of Glycylphenylalanine, EC 3.4.11.2
   Glycylphenylalanine + H2O ⇌ Glycine + L-phenylalanine  (cytosol)
   Genes: SA21342_RS07715 or SA21342_RS08055 or SA21342_RS13800

16. Hydrolysis of Prolylglycine, EC 3.4.13.18
   Glycylproline + H2O ⇌ Glycine + L-proline  (cytosol)
   Genes: SA21342_RS07715 or SA21342_RS08055 or SA21342_RS13800

17. Hydrolysis of Glycyl-L-tyrosine, EC 3.4.11.23
   Glycyl-L-tyrosine + H2O ⇌ Glycine + L-tyrosine  (cytosol)
   Genes: SA21342_RS07715 or SA21342_RS08055 or SA21342_RS13800

18. Gly-Cys aminopeptidase
   Gly-Cys + H2O → L-cysteine + Glycine  (cytosol)
   Genes: SA21342_RS07715 or SA21342_RS08055 or SA21342_RS13800

Genes: SA21342_RS07715, SA21342_RS08055, SA21342_RS13800